One subsystem of KBase model GCF_000730245.1, a genome-scale metabolic model of endosymbiont of Acanthamoeba sp. UWC8: 11 reactions and 2 genes.
The model file names no subsystems; reactions are grouped by the subsystem or pathway that their identifiers have in BiGG, VMH, KEGG or MetaCyc, so a group may be only a fragment of its pathway.

1. Phosphoenolpyruvate:D-erythrose-4-phosphate C-(1-carboxyvinyl)transferase (phosphate hydrolysing, 2-carboxy-2-oxoethyl-forming), EC 2.5.1.54, 4.1.2.15
   H2O + Phosphoenolpyruvate + D-Erythrose4-phosphate => Phosphate + DAHP  (cytosol)

2. 2-Dehydro-3-deoxy-D-arabino-heptonate 7-phosphate phosphate-lyase (cyclyzing), EC 4.2.3.4
   DAHP => Phosphate + 5-Dehydroquinate  (cytosol)

3. 3-Dehydroquinate hydro-lyase, EC 4.2.1.10
   5-Dehydroquinate => H2O + 3-Dehydroshikimate  (cytosol)

4. Shikimate:NADP+ 3-oxidoreductase, EC 1.1.1.25, 1.1.1.282
   NADPH + H+ + 3-Dehydroshikimate => NADP + Shikimate  (cytosol)

5. ATP:shikimate 3-phosphotransferase, EC 2.7.1.71
   ATP + Shikimate <=> ADP + H+ + 3-phosphoshikimate  (cytosol)
   Genes: I862_RS05970

6. Phosphoenolpyruvate:3-phosphoshikimate 5-O-(1-carboxyvinyl)-transferase, EC 2.5.1.19
   Phosphoenolpyruvate + 3-phosphoshikimate => Phosphate + 5-O--1-Carboxyvinyl-3-phosphoshikimate  (cytosol)

7. 5-O-(1-Carboxyvinyl)-3-phosphoshikimate phosphate-lyase (chorismate-forming), EC 4.2.3.5
   5-O--1-Carboxyvinyl-3-phosphoshikimate => Phosphate + Chorismate  (cytosol)

8. 3-Dehydroshikimate hydro-lyase, EC 4.2.1.118
   3-Dehydroshikimate => H2O + Protocatechuate  (cytosol)

9. N-(5-Phospho-D-ribosyl)anthranilate:pyrophosphate phosphoribosyl-transferase, EC 2.4.2.18
   Anthranilate + PRPP => PPi + H+ + N-5-phosphoribosyl-anthranilate  (cytosol)

10. N-(5-Phospho-beta-D-ribosyl)anthranilate ketol-isomerase, EC 5.3.1.24
   N-5-phosphoribosyl-anthranilate <=> 1-(2-carboxyphenylamino)-1-deoxyribulose 5-phosphate  (cytosol)
   Genes: I862_RS01270

11. 1-(2-Carboxyphenylamino)-1-deoxy-D-ribulose-5-phosphate carboxy-lyase(cyclizing), EC 4.1.1.48
   H+ + 1-(2-carboxyphenylamino)-1-deoxyribulose 5-phosphate => H2O + CO2 + Indoleglycerol phosphate  (cytosol)

Genes: I862_RS05970, I862_RS01270

Subsystem: Phenylalanine, tyrosine and tryptophan biosynthesis